Path2Models BMID000000142414: Aminoacyl-tRNA biosynthesis
Organism: secondary endosymbiont of Ctenarytaina eucalypti
22 reactions and 24 genes.
The model assigns no subsystems; reactions are grouped by the KEGG pathway of their KEGG reaction, so a group may be only a fragment of its pathway. Arrows are two-way because the pipeline did not curate directions.

1. 10-Formyltetrahydrofolate:L-methionyl-tRNA N-formyltransferase, EC 2.1.2.9
   (6S)-5,6,7,8-tetrahydrofolate + N-formylmethionyl-tRNA(fMet) ⇌ 10-formyltetrahydrofolate(2-) + Met-tRNA(Met)  (intracellular)
   Genes: A359_09240

2. L-Methionine:tRNAMet ligase (AMP-forming), EC 6.1.1.10
   H(+) + diphosphate(3-) + AMP + Met-tRNA(Met) ⇌ ATP + L-methionine zwitterion + tRNA(Met)  (intracellular)
   Genes: A359_00060

3. L-glutamate:tRNA(Glu) ligase (AMP-forming), EC 6.1.1.17, 6.1.1.24
   ATP + L-glutamate + tRNA(Glu) ⇌ diphosphate(3-) + AMP + L-glutamyl-tRNA(Glu)  (intracellular)
   Genes: A359_08020

4. L-Isoleucine:tRNA(Ile) ligase (AMP-forming), EC 6.1.1.5
   H(+) + diphosphate(3-) + AMP + L-isoleucyl-tRNA(Ile) ⇌ L-isoleucine zwitterion + ATP + tRNA(Ile)  (intracellular)
   Genes: A359_05420

5. L-Asparagine:tRNA(Asn) ligase (AMP-forming), EC 6.1.1.22
   H(+) + diphosphate(3-) + AMP + Asn-tRNA(Asn) ⇌ L-asparagine zwitterion + ATP + tRNA(Asn)  (intracellular)
   Genes: A359_02120

6. L-Histidine:tRNA(His) ligase (AMP-forming), EC 6.1.1.21
   H(+) + diphosphate(3-) + AMP + L-histidyl-tRNA(His) ⇌ L-histidine zwitterion + ATP + tRNA(His)  (intracellular)
   Genes: A359_08480

7. L-Phenylalanine:tRNA(Ala) ligase (AMP-forming), EC 6.1.1.20
   H(+) + diphosphate(3-) + AMP + L-phenylalanyl-tRNA(Phe) ⇌ ATP + tRNA(Phe) + L-phenylalanine  (intracellular)
   Genes: A359_01610 or A359_01620

8. L-Arginine:tRNA(Arg) ligase (AMP-forming), EC 6.1.1.19
   2 H(+) + diphosphate(3-) + AMP + Arg-tRNA(Arg) ⇌ ATP + L-argininium(1+) + tRNA(Arg)  (intracellular)
   Genes: A359_01760

9. L-Glutamine:tRNA(Gln) ligase (AMP-forming), EC 6.1.1.18
   H(+) + diphosphate(3-) + AMP + Gln-tRNA(Gln) ⇌ ATP + L-glutamine zwitterion + tRNA(Gln)  (intracellular)
   Genes: A359_06000

10. L-Cysteine:tRNA(Cys) ligase (AMP-forming), EC 6.1.1.16
   H(+) + ATP + L-cysteine zwitterion + tRNA(Cys) ⇌ diphosphate(3-) + AMP + L-cysteinyl-tRNA(Cys)  (intracellular)
   Genes: A359_06260

11. glycine:tRNA(Gly) ligase (AMP-forming), EC 6.1.1.14
   H(+) + diphosphate(3-) + AMP + glycyl-tRNA(Gly) ⇌ glycine + ATP + tRNA(Gly)  (intracellular)
   Genes: A359_02440 or A359_02450

12. L-Aspartate:tRNA(Asp) ligase (AMP-forming), EC 6.1.1.12, 6.1.1.23
   ATP + L-aspartate(1-) + tRNA(Asp) ⇌ diphosphate(3-) + AMP + L-aspartyl-tRNA(Asn)  (intracellular)
   Genes: A359_05630

13. L-Serine:tRNA(Ser) ligase (AMP-forming), EC 6.1.1.11
   H(+) + diphosphate(3-) + AMP + L-seryl-tRNA(Ser) ⇌ ATP + L-serine + tRNA(Ser)  (intracellular)
   Genes: A359_04340

14. L-serine:tRNASec ligase (AMP-forming), EC 6.1.1.11
   H(+) + ATP + L-serine + tRNA(Sec) ⇌ diphosphate(3-) + AMP + L-seryl-tRNA(Sec)  (intracellular)
   Genes: A359_04340

15. L-Valine:tRNAVal ligase (AMP-forming), EC 6.1.1.9
   H(+) + diphosphate(3-) + AMP + L-valyl-tRNA(Val) ⇌ L-valine zwitterion + ATP + tRNA(Val)  (intracellular)
   Genes: A359_07390

16. L-Alanine:tRNA(Ala) ligase (AMP-forming), EC 6.1.1.7
   H(+) + diphosphate(3-) + AMP + Ala-tRNA(Ala) ⇌ ATP + L-alanine zwitterion + tRNA(Ala)  (intracellular)
   Genes: A359_09340

17. L-Lysine:tRNALys ligase (AMP-forming), EC 6.1.1.6
   H(+) + ATP + L-lysinium(1+) + MNXM95609 ⇌ diphosphate(3-) + AMP + L-lysyl-tRNA(Lys)  (intracellular)
   Genes: A359_02970 or A359_09040

18. L-Leucine:tRNA(Leu) ligase (AMP-forming), EC 6.1.1.4
   H(+) + diphosphate(3-) + AMP + Leu-tRNA(Leu) ⇌ L-leucine zwitterion + ATP + tRNA(Leu)  (intracellular)
   Genes: A359_05150

19. L-Threonine:tRNA(Thr) ligase (AMP-forming), EC 6.1.1.3
   H(+) + diphosphate(3-) + AMP + L-threonyl-tRNA(Thr) ⇌ L-threonine zwitterion + ATP + tRNA(Thr)  (intracellular)
   Genes: A359_01660

20. L-Tryptophan -tRNA(Trp) ligase (AMP-forming), EC 6.1.1.2
   H(+) + diphosphate(3-) + AMP + L-tryptophyl-tRNA(Trp) ⇌ ATP + tRNA(Trp) + L-tryptophan zwitterion  (intracellular)
   Genes: A359_07710

21. L-Tyrosine:tRNA(Tyr) ligase (AMP-forming), EC 6.1.1.1
   H(+) + diphosphate(3-) + AMP + L-tyrosyl-tRNA(Tyr) ⇌ ATP + L-tyrosine zwitterion + tRNA(Tyr)  (intracellular)
   Genes: A359_02030

22. L-proline:tRNA(Pro) ligase (AMP-forming), EC 6.1.1.15
   H(+) + diphosphate(3-) + AMP + L-prolyl-tRNA(Pro) ⇌ L-proline + ATP + tRNA(Pro)  (intracellular)
   Genes: A359_03400

Genes: A359_09240, A359_08020, A359_05420, A359_02120, A359_08480, A359_01610, A359_01620, A359_01760, A359_06000, A359_06260, A359_02440, A359_02450, A359_05630, A359_04340, A359_00060, A359_07390, A359_09340, A359_02970, A359_09040, A359_05150, A359_01660, A359_07710, A359_02030, A359_03400